# Lysine Biosynthesis (SMP0383649)

Organism: Bacteroides coprocola
Category: Metabolite Pathway / Metabolic
Propagated by homology from SMP0000794

## Description
Lysine is biosynthesized from L-aspartic acid. L-Aspartic acid can be incorporated into the cell through various methods: C4 dicarboxylate/orotate:H+ symporter, glutamate/aspartate:H+ symporter GltP, dicarboxylate transporter, C4 dicarboxylate/C4 monocarboxylate transporter DauA, and glutamate/aspartate ABC transporter. L-Aspartic acid is phosphorylated by an ATP-driven aspartate kinase resulting in ADP and L-aspartyl-4-phosphate. L-Aspartyl-4-phosphate is then dehydrogenated through an NADPH-driven aspartate semialdehyde dehydrogenase resulting in a release of phosphate, NADP, and L-aspartic 4-semialdehyde (involved in methionine biosynthesis). L-Aspartic 4-semialdehyde interacts with a pyruvic acid through a 4-hydroxy-tetrahydrodipicolinate synthase resulting in a release of hydrogen ion, water, and (2S,4S)-4-hydroxy-2,3,4,5-tetrahydrodipicolinate. The latter compound is then reduced by an NADPH-driven 4-hydroxy-tetrahydrodipicolinate reductase resulting in a release of water, NADP, and (S)-2,3,4,5-tetrahydrodipicolinate, This compound interacts with succinyl-CoA and water through a tetrahydrodipicolinate succinylase resulting in a release of coenzyme A and N-succinyl-2-amino-6-ketopimelate. This compound interacts with L-glutamic acid through an N-succinyldiaminopimelate aminotransferase resulting in oxoglutaric acid and N-succinyl-L,L-2,6-diaminopimelate. The latter compound is then desuccinylated by reacting with water through an N-succinyl-L-diaminopimelate desuccinylase resulting in a succinic acid and L,L-diaminopimelate. This compound is then isomerized through a diaminopimelate epimerase resulting in a meso-diaminopimelate (involved in peptidoglycan biosynthesis I). This compound is then decarboxylated by a diaminopimelate decarboxylase resulting in a release of carbon dioxide and L-lysine. L-Lysine is then incorporated into the lysine degradation pathway. Lysine also regulates its own biosynthesis by repressing dihydrodipicolinate synthase and also by repressing lysine-sensitive aspartokinase 3. Diaminopielate is a precursor for lysine as well as other cell wall components. Synthesis of lysine starts by converting L-aspartic acid (L-aspartate) to L-Aspartyl-4-phosphate by aspartate kinase. L-Aspartyl-4-phosphate transforms to form L-aspartic 4-semialdehyde (L-aspartate semialdehyde) by aspartate semialdehyde dehydrogenase with NADPH. L-aspartic 4-semialdehyde can start the metabolic pathway of synthesis of methionine as well as synthesis of threonine. Aspartate kinase can be regulated by its end product: L-Lysine.